Brevibacterium_linens_Metacyc (JunGeng/Microbiota-D3): thiazole biosynthesis II (aerobic bacteria)
Organism: Brevibacterium linens
3 reactions and 4 genes.

1. cysteine desulfurase;L-cysteine:[protein cysteine] sulfurtransferase (RXN0-308)
   L-cysteine + -Cys- -> L-alanine + C15812  (system)
   Genes: WP_062862022.1 or WP_062862153.1

2. 1-deoxy-D-xylulose-5-phosphate synthase;1-deoxy-D-xylulose 5-phosphate synthase;1-deoxyxylulose-5-phosphate synthase (DXS-RXN), EC 2.2.1.7
   D-glyceraldehyde 3-phosphate + H+ + pyruvate -> CO2 + 1-deoxy-D-xylulose 5-phosphate  (system)
   Genes: WP_062861795.1

3. thiazole synthase;1-deoxy-D-xylulose 5-phosphate:thiol sulfurtransferase (THIAZOLSYN2-RXN), EC 2.8.1.10
   2-iminoacetate + 1-deoxy-D-xylulose 5-phosphate + C-terminal Gly-NH-CH(2)-C(O)SH residue -> 2-[(2R,5Z)-2-carboxy-4-methylthiazol-5(2H)-ylidene]ethyl phosphate + C-terminal Gly-Gly residue + 2 H2O  (system)
   Genes: WP_039210486.1
   Evidence: PMID 14567704

Genes: WP_062862022.1, WP_062862153.1, WP_062861795.1, WP_039210486.1